curated_model_2017_09_19_15:14:12 (gulermalaria/iPfal17_curation): Glutamate metabolism
Organism: an organism or community that the file does not name
5 reactions and 5 genes.
The model file names no subsystems; reactions are grouped by the subsystem or pathway that their identifiers have in BiGG, VMH, KEGG or MetaCyc, so a group may be only a fragment of its pathway.

1. Carbamoyl-phosphate synthase (ammonia) (mitochondria (CBPSam), EC 6.3.4.16, 6.3.5.5
   2 ATP + Bicarbonate + Ammonium → 2 ADP + Carbamoyl_phosphate + 2 H + Phosphate  (cytoplasm)
   Genes: PF13_0044

2. glutamate synthase (NADH) (GLUSx), EC 1.4.1.14
   2_Oxoglutarate + L_Glutamine + H + Nicotinamide adenine dinucleotide reduced → 2 L_Glutamate + NAD+  (cytoplasm)
   Genes: PF14_0334

3. Glutamate-ammonia ligase (GLNS), EC 6.3.1.2
   ATP + L_Glutamate + Ammonium → ADP + L_Glutamine + H + Phosphate  (cytoplasm)
   Genes: PFI1110w

4. Glutamate dehydrogenase  NAD (GLUDxi), EC 1.4.1.2, 1.4.1.3, 1.4.1.4
   L_Glutamate + H2O + NAD+ → 2_Oxoglutarate + Nicotinamide adenine dinucleotide reduced + Ammonia  (cytoplasm)
   Genes: PF08_0132

5. Glutamate dehydrogenase (NADP) (GLUDy), EC 1.4.1.13, 1.4.1.3, 1.4.1.4
   L_Glutamate + H2O + NADP+ ⇌ 2_Oxoglutarate + Nicotinamide adenine dinucleotide phosphate reduced + Ammonia  (cytoplasm)
   Genes: PF14_0164